phaeogem Ectocarpus sp3 FEMALE: arsenic detoxification (mammals)
Organism: Ectocarpus
5 reactions.

1. S-adenosyl-L-methionine:methylarsonite As-methyltransferase
   2 dimethylarsinous acid + dioxygen → 2 cacodylate + 2 H+  (cytosol)

2. RXN-21019
   arsenous acid + 3 glutathione → arsenic triglutathione + 3 H2O  (cytosol)

3. RXN-22323
   methylarsonous acid + 2 glutathione → monomethylarsino-diglutathione + 2 H2O  (cytosol)

4. RXN-22324
   dimethylarsinous acid + glutathione → dimethylarsino-glutathione + H2O  (cytosol)

5. RXN-22337
   2 methylarsonous acid + dioxygen → 2 methylarsonate + 2 H+  (cytosol)